Cholesterol metabolism in Escherichia coli KTE218
Subsystem of AGORA2 Escherichia coli KTE218, a genome-scale metabolic model of Escherichia coli KTE218, version 2.01. It holds 5 reactions and 5 genes.

reaction | equation | compartment | EC | gene rule | PMID
Dimethylallyltranstransferase | Dimethylallyl diphosphate + Isopentenyl diphosphate -> Geranyl diphosphate + Diphosphate | cytosol | 2.5.1.1 | (WP_000347211.1 or A17A_RS16875) and unknown genes and A17A_RS03475 | -
Geranyltranstransferase | Geranyl diphosphate + Isopentenyl diphosphate -> Farnesyl diphosphate + Diphosphate | cytosol | 2.5.1.10 | unknown genes and A17A_RS03475 and (WP_000347211.1 or A17A_RS16875)) or (WP_000347211.1 or A17A_RS16875) | -
Farnesyltranstransferase | Farnesyl diphosphate + Isopentenyl diphosphate -> 2-trans,6-trans,10-trans-geranylgeranyl diphosphate(3-) + Diphosphate | cytosol | 2.5.1.29 | A17A_RS03475 | -
Farnesyltranstransferase (Trans, Trans, Cis-Geranylgeranyl Diphosphate-Generating) | Farnesyl diphosphate + Isopentenyl diphosphate -> Diphosphate + trans,trans,cis-Geranylgeranyl diphosphate | cytosol | 2.5.1.- | A17A_RS18195 | -
Squalene epoxidase (nad[c]) | proton + Nicotinamide adenine dinucleotide - reduced + O2 + squalene -> (S)-2,3-epoxysqualene + Water + Nicotinamide adenine dinucleotide | cytosol | - | WP_001298417.1 | -